AGORA2 Escherichia coli TW10509: Unassigned
Organism: Escherichia coli TW10509
5 reactions and 3 genes.

reaction | equation | compartment | EC | gene rule | PMID
Propanoate:CoA ligase (AMP-forming) irreversible | ATP + proton + Propionate => Propinol adenylate + Diphosphate | cytosol | - | ERFG_RS05930 | -
Propinol Adenylate:Coa Ligase (AMP-Forming) Ec:6.2.1.17 Ec:6.2.1.1 | Propinol adenylate + Coenzyme A <=> AMP + proton + Propanoyl-CoA | cytosol | 6.2.1.17 | ERFG_RS05930 | -
ATP:(R)-Glycerate 3-Phosphotransferase Ec:2.7.1.31 | ATP + D-glycerate => 3-Phospho-D-glycerate + ADP + proton | cytosol | 2.7.1.31 | ERFG_RS10190 | -
Isocitrate:NADP+ Oxidoreductase (Decarboxylating) Ec:1.1.1.42 | Isocitrate + Nicotinamide adenine dinucleotide phosphate <=> oxalatosuccinate(3-) + proton + Nicotinamide adenine dinucleotide phosphate - reduced | cytosol | 1.1.1.42 | ERFG_RS13350 | -
Oxalosuccinate:NADP+ Oxidoreductase (Decarboxylating) Ec:1.1.1.42 | oxalatosuccinate(3-) + proton => 2-Oxoglutarate + Carbon dioxide | cytosol | 1.1.1.42 | ERFG_RS13350 | -